620903.0 (lanl/friendlyNets): Pyrimidine metabolism
Organism: Negativicoccus succinicivorans
52 reactions and 28 genes.
The model file names no subsystems; reactions are grouped by the subsystem or pathway that their identifiers have in BiGG, VMH, KEGG or MetaCyc, so a group may be only a fragment of its pathway.

1. ATP:CMP phosphotransferase (rxn00364_c0), EC 2.7.4.14, 2.7.4.25
   ATP + CMP + H+ <-> ADP + CDP  (cytosol)
   Genes: MBB6477055.1

2. ATP:CDP phosphotransferase (rxn00409_c0), EC 2.7.4.6
   ATP + CDP <-> ADP + CTP  (cytosol)
   Genes: MBB6477205.1

3. 2'-Deoxyuridine 5'-triphosphate:oxydized-thioredoxin 2'-oxidoreductase (rxn05235_c0), EC 1.17.4.2
   trdrd + CTP -> trdox + H2O + dCTP  (cytosol)
   Genes: MBB6478307.1

4. ATP:dCDP phosphotransferase (rxn01673_c0), EC 2.7.4.6
   dCDP + ATP <-> dCTP + ADP  (cytosol)
   Genes: MBB6477205.1

5. dCTP:cytidine 5'-phosphotransferase (rxn01705_c0), EC 2.7.1.48
   Cytidine + dCTP <-> CMP + H+ + dCDP  (cytosol)
   Genes: MBB6478340.1

6. ATP:dCMP phosphotransferase (rxn01219_c0), EC 2.7.4.14, 2.7.4.25
   dCMP + ATP + H+ <-> ADP + dCDP  (cytosol)
   Genes: MBB6477055.1

7. dCTP:uridine 5'-phosphotransferase (rxn01674_c0), EC 2.7.1.48
   Uridine + dCTP <-> H+ + UMP + dCDP  (cytosol)
   Genes: MBB6478340.1

8. dATP:uridine 5'-phosphotransferase (rxn01129_c0), EC 2.7.1.48
   dATP + Uridine <-> dADP + H+ + UMP  (cytosol)
   Genes: MBB6478340.1

9. Uridine 5'-monophosphate phosphohydrolase (rxn00708_c0), EC 3.1.3.5
   H2O + UMP -> Phosphate + Uridine  (cytosol)
   Genes: MBB6477467.1 or MBB6477446.1 or MBB6477579.1

10. dTTP:uridine 5'-phosphotransferase (rxn01516_c0), EC 2.7.1.48
   Uridine + TTP -> H+ + UMP + dTDP  (cytosol)
   Genes: MBB6478340.1

11. dGTP:uridine 5'-phosphotransferase (rxn01370_c0), EC 2.7.1.48
   dGTP + Uridine <-> H+ + UMP + dGDP  (cytosol)
   Genes: MBB6478340.1

12. ATP:UMP phosphotransferase (rxn00119_c0), EC 2.7.4.14, 2.7.4.22, 2.7.4.4
   ATP + H+ + UMP <-> ADP + UDP  (cytosol)
   Genes: MBB6477097.1

13. dUTP:uridine 5'-phosphotransferase (rxn01679_c0), EC 2.7.1.48
   Uridine + dUTP <-> H+ + UMP + dUDP  (cytosol)
   Genes: MBB6478340.1

14. dUTP:cytidine 5'-phosphotransferase (rxn01706_c0), EC 2.7.1.48
   dUTP + Cytidine <-> dUDP + CMP + H+  (cytosol)
   Genes: MBB6478340.1

15. ATP:dUDP phosphotransferase (rxn01678_c0), EC 2.7.4.6
   ATP + dUDP <-> ADP + dUTP  (cytosol)
   Genes: MBB6477205.1

16. dUTP nucleotidohydrolase (rxn01519_c0), EC 3.6.1.19, 3.6.1.23
   H2O + dUTP -> PPi + 2 H+ + dUMP  (cytosol)
   Genes: MBB6477316.1

17. ATP:dUMP phosphotransferase (rxn01517_c0), EC 2.7.4.4, 2.7.4.9
   dUMP + ATP + H+ <-> ADP + dUDP  (cytosol)
   Genes: MBB6477554.1

18. 2'-Deoxyuridine 5'-monophosphate phosphohydrolase (rxn01521_c0), EC 3.1.3.5
   H2O + dUMP -> Phosphate + Deoxyuridine  (cytosol)
   Genes: MBB6477579.1 or MBB6477467.1 or MBB6477446.1 or MBB6477579.1

19. deoxyuridine:orthophosphate 2-deoxy-D-ribosyltransferase (rxn01799_c0), EC 2.4.2.1, 2.4.2.23, 2.4.2.3
   Phosphate + Deoxyuridine <-> Uracil + deoxyribose-1-phosphate  (cytosol)
   Genes: MBB6477315.1

20. uracil hydro-lyase (adding D-ribose 5-phosphate;pseudouridine-5'-phosphate-forming) (rxn00776_c0), EC 3.2.-.-, 4.2.1.70
   Uracil + ribose-5-phosphate -> Pseudouridine 5'-phosphate + H2O  (cytosol)
   Genes: MBB6478092.1

21. UMP:diphosphate phospho-alpha-D-ribosyltransferase (rxn00711_c0), EC 2.4.2.9
   Uracil + PRPP -> PPi + H+ + UMP  (cytosol)
   Genes: MBB6477452.1 and MBB6478099.1

22. Uridine:phosphate alpha-D-ribosyltransferase (rxn01366_c0), EC 2.4.2.2, 2.4.2.3
   Phosphate + Uridine <-> Ribose 1-phosphate + Uracil  (cytosol)
   Genes: MBB6477315.1

23. Cytidine:orthophosphate alpha-D-ribosyltransferase (rxn01648_c0), EC 2.4.2.2
   Phosphate + Cytidine <-> Cytosine + Ribose 1-phosphate  (cytosol)
   Genes: MBB6477315.1

24. thymidine:phosphate deoxy-alpha-D-ribosyltransferase (rxn01146_c0), EC 2.4.2.2, 2.4.2.4
   Thymidine + Phosphate <-> Thymine + deoxyribose-1-phosphate  (cytosol)
   Genes: MBB6477315.1

25. 5,10-Methylenetetrahydrofolate:dUMP C-methyltransferase (rxn01520_c0), EC 2.1.1.45
   5-10-Methylenetetrahydrofolate + dUMP -> dTMP + Dihydrofolate  (cytosol)
   Genes: MBB6477366.1

26. Thymidylate 5'-phosphohydrolase (rxn01145_c0), EC 3.1.3.35, 3.1.3.5
   dTMP + H2O -> Phosphate + Thymidine  (cytosol)
   Genes: MBB6477579.1 or MBB6477467.1 or MBB6477446.1

27. ATP:dTMP phosphotransferase (rxn01513_c0), EC 2.7.4.12, 2.7.4.13, 2.7.4.9
   ATP + H+ + dTMP <-> ADP + dTDP  (cytosol)
   Genes: MBB6477554.1

28. ATP:dTDP phosphotransferase (rxn01512_c0), EC 2.7.4.6
   ATP + dTDP <-> ADP + TTP  (cytosol)
   Genes: MBB6477205.1

29. dTTP:cytidine 5'-phosphotransferase (rxn01515_c0), EC 2.7.1.48
   TTP + Cytidine -> CMP + H+ + dTDP  (cytosol)
   Genes: MBB6478340.1

30. dGTP:cytidine 5'-phosphotransferase (rxn01510_c0), EC 2.7.1.48
   dGTP + Cytidine <-> CMP + H+ + dGDP  (cytosol)
   Genes: MBB6478340.1

31. UTP:uridine 5'-phosphotransferase (rxn00712_c0), EC 2.7.1.48
   UTP + Uridine -> UDP + H+ + UMP  (cytosol)
   Genes: MBB6478340.1

32. dATP:cytidine 5'-phosphotransferase (rxn01128_c0), EC 2.7.1.48
   dATP + Cytidine <-> CMP + H+ + dADP  (cytosol)
   Genes: MBB6478340.1

33. dCTP aminohydrolase (rxn01672_c0), EC 3.5.4.13
   H2O + H+ + dCTP -> NH3 + dUTP  (cytosol)
   Genes: MBB6477978.1

34. NADPH:oxidized-thioredoxin oxidoreductase (rxn05289_c0), EC 1.6.4.5, 1.8.1.9
   NADPH + H+ + trdox <-> NADP + trdrd  (cytosol)
   Genes: MBB6478285.1

35. 2'-Deoxyuridine 5'-triphosphate:oxydized-thioredoxin 2'-oxidoreductase (rxn05236_c0), EC 1.17.4.2
   UTP + trdrd -> H2O + dUTP + trdox  (cytosol)
   Genes: MBB6478307.1

36. CTP aminohydrolase (rxn00407_c0), EC 3.5.4.13
   H2O + CTP + H+ -> NH3 + UTP  (cytosol)
   Genes: MBB6477978.1

37. Uridine triphosphate pyrophosphohydrolase (rxn00463_c0), EC 3.6.1.19, 3.6.1.8
   H2O + UTP -> PPi + 2 H+ + UMP  (cytosol)
   Genes: MBB6478002.1

38. UTP:L-glutamine amido-ligase (ADP-forming) (rxn00412_c0), EC 6.3.4.2
   H2O + ATP + L-Glutamine + UTP -> ADP + Phosphate + L-Glutamate + CTP + 2 H+  (cytosol)
   Genes: MBB6477714.1

39. CTP diphosphohydrolase (diphosphate-forming) (rxn00367_c0), EC 3.6.1.-, 3.6.1.65, 3.6.1.8
   H2O + CTP -> PPi + CMP + 2 H+  (cytosol)
   Genes: MBB6478002.1

40. UTP:ammonia ligase(ADP-forming) (rxn00410_c0), EC 6.3.4.2
   ATP + NH3 + UTP -> ADP + Phosphate + CTP + 2 H+  (cytosol)
   Genes: MBB6477714.1

41. ATP:UDP phosphotransferase (rxn00117_c0), EC 2.7.4.6
   ATP + UDP <-> ADP + UTP  (cytosol)
   Genes: MBB6477205.1

42. ATP:2'-deoxy-5-hydroxymethylcytidine-5'-diphosphate phosphotransferase (rxn00107_c0), EC 2.7.4.6
   2'-Deoxy-5-hydroxymethylcytidine-5'-diphosphate + ATP -> 2'-Deoxy-5-hydroxymethylcytidine-5'-triphosphate + ADP  (cytosol)
   Genes: MBB6477205.1

43. 2'-Deoxycytidine 5'-monophosphate phosphohydrolase (rxn01218_c0), EC 3.1.3.-, 3.1.3.5
   H2O + dCMP -> Deoxycytidine + Phosphate  (cytosol)
   Genes: MBB6477579.1 or MBB6477467.1 or MBB6477446.1

44. Deoxycytidine aminohydrolase (rxn01800_c0), EC 3.5.4.14, 3.5.4.5
   H2O + H+ + Deoxycytidine -> Deoxyuridine + NH3  (cytosol)
   Genes: MBB6477243.1

45. (S)-Dihydroorotate amidohydrolase (rxn01465_c0), EC 3.5.2.3
   S-Dihydroorotate + H2O <-> N-Carbamoyl-L-aspartate + H+  (cytosol)
   Genes: MBB6477593.1

46. Cytidine-5'-monophosphate phosphohydrolase (rxn00363_c0), EC 3.1.3.5, 3.1.3.91
   H2O + CMP -> Phosphate + Cytidine  (cytosol)
   Genes: MBB6477579.1 or MBB6477467.1 or MBB6477446.1

47. Cytidine aminohydrolase (rxn01368_c0), EC 3.5.4.5
   H2O + H+ + Cytidine -> NH3 + Uridine  (cytosol)
   Genes: MBB6477243.1

48. hydrogen-carbonate:L-glutamine amido-ligase (ADP-forming, carbamate-phosphorylating) (rxn00414_c0), EC 6.3.5.5
   H2O + 2 ATP + L-Glutamine + H2CO3 -> 2 ADP + Phosphate + L-Glutamate + 2 H+ + Carbamoylphosphate  (cytosol)
   Genes: MBB6477595.1 and MBB6477594.1

49. Carbamoyl-phosphate:L-aspartate carbamoyltransferase (rxn01018_c0), EC 2.1.3.2
   L-Aspartate + Carbamoylphosphate -> Phosphate + H+ + N-Carbamoyl-L-aspartate  (cytosol)
   Genes: MBB6477592.1

50. (S)-dihydroorotate:NAD+ oxidoreductase (rxn01361_c0), EC 1.3.1.14, 1.3.3.2
   NAD + S-Dihydroorotate <-> NADH + H+ + Orotate  (cytosol)
   Genes: MBB6477596.1 or MBB6477597.1

51. Orotidine-5'-phosphate:diphosphate phospho-alpha-D-ribosyl-transferase (rxn01362_c0), EC 2.4.2.10
   Orotate + PRPP -> PPi + H+ + Orotidylic acid  (cytosol)
   Genes: MBB6477653.1

52. orotidine-5'-phosphate carboxy-lyase (UMP-forming) (rxn00710_c0), EC 4.1.1.23
   Orotidylic acid + H+ -> CO2 + UMP  (cytosol)
   Genes: MBB6477654.1

Genes: MBB6477055.1, MBB6477205.1, MBB6478340.1, MBB6477579.1, MBB6477467.1, MBB6477446.1, MBB6478307.1, MBB6477654.1, MBB6477653.1, MBB6477593.1, MBB6478002.1, MBB6477315.1, MBB6478092.1, MBB6477452.1, MBB6478099.1, MBB6477714.1, MBB6477592.1, MBB6477978.1, MBB6477595.1, MBB6477594.1, MBB6477596.1, MBB6477597.1, MBB6477554.1, MBB6477243.1, MBB6477097.1, MBB6477316.1, MBB6478285.1, MBB6477366.1